One subsystem of Bacteroides sp. 9_1_42FAA (cgj-tang/MAMBO_MCMC_run), a genome-scale metabolic model of Bacteroides sp.: 3 reactions and 2 genes.
The model file names no subsystems; reactions are grouped by the subsystem or pathway that their identifiers have in BiGG, VMH, KEGG or MetaCyc, so a group may be only a fragment of its pathway.

reaction | equation | compartment | EC | gene rule | PMID
Myo-inositol-1-phosphate isomerase | 1D-myo-inositol 1-phosphate(2-) <-> D-Glucose 6-phosphate | cytosol | 5.5.1.4 | 0000000.0.peg.1660 [g484] | -
myo-inositol 3-phosphatase | H2O + 1D-myo-inositol 3-phosphate(2-) -> myo-inositol + phosphate | cytosol | 3.1.3.25 | 0000000.0.peg.2654 [g485] | -
myo-inositol 4-phosphatase | H2O + 1D-myo-inositol 4-phosphate(2-) -> myo-inositol + phosphate | cytosol | 3.1.3.25 | 0000000.0.peg.2654 [g485] | -

Genes: 0000000.0.peg.1660, 0000000.0.peg.2654

Subsystem: Inositol phosphate metabolism